Cofactor and Prosthetic Group Biosynthesis in an organism or community that the file does not name
Subsystem of P3_F11 (Mvgnu/glyclact), a genome-scale metabolic model of an organism or community that the file does not name. It holds 82 reactions and 92 genes.
The model file names no subsystems; reactions are grouped by the subsystem or pathway that their identifiers have in BiGG, VMH, KEGG or MetaCyc, so a group may be only a fragment of its pathway.

1. 4-Hydroxy-L-threonine kinase, EC 2.7.1
   4-Hydroxy-L-threonine + ATP → ADP + H+ + O-Phospho-4-hydroxy-L-threonine  (cytosol)
   Rhea 28787, 28788; MetaNetX MNXR95023

2. Pyridoxine 5'-phosphate synthase
   1-deoxy-D-xylulose 5-phosphate + NAD+ + O-Phospho-4-hydroxy-L-threonine → CO2 + 2 H2O + H+ + NADH + Pyridoxine 5'-phosphate + Phosphate  (cytosol)
   Genes: GDKLPKPP_01805
   MetaNetX MNXR102439

3. Pyridoxine 5-phosphate phosphatase, EC 3.1.3.74
   H2O + Pyridoxine 5'-phosphate → Phosphate + Pyridoxine  (cytosol)
   Genes: GDKLPKPP_00692
   Rhea 25112, 25113; KEGG R01911; MetaNetX MNXR102440

4. 4-amino-4-deoxychorismate synthase, EC 2.6.1.85
   Chorismate + L-Glutamine → 4-amino-4-deoxychorismate + L-Glutamate  (cytosol)
   Genes: GDKLPKPP_03798 and GDKLPKPP_03799
   Rhea 11672, 11673; KEGG R01716; MetaNetX MNXR95440

5. 4-aminobenzoate synthase, EC 4.1.3.38
   4-amino-4-deoxychorismate → 4-Aminobenzoate + H+ + Pyruvate  (cytosol)
   Genes: GDKLPKPP_01275 or GDKLPKPP_03797
   Rhea 16201, 16202; KEGG R05553; MetaNetX MNXR95436

6. 1-deoxy-D-xylulose 5-phosphate synthase, EC 2.2.1.7
   Glyceraldehyde 3-phosphate + H+ + Pyruvate → CO2 + 1-deoxy-D-xylulose 5-phosphate  (cytosol)
   Genes: GDKLPKPP_01506
   Rhea 12605, 12606; KEGG R05636; MetaNetX MNXR97831

7. 1-deoxy-D-xylulose reductoisomerase, EC 1.1.1.267
   1-deoxy-D-xylulose 5-phosphate + H+ + NADPH → 2-C-methyl-D-erythritol 4-phosphate + NADP+  (cytosol)
   Genes: GDKLPKPP_00157
   Rhea 13717, 13718; KEGG R05688; MetaNetX MNXR97830

8. 2-C-methyl-D-erythritol 4-phosphate cytidylyltransferase, EC 2.7.7.60
   2-C-methyl-D-erythritol 4-phosphate + CTP + H+ → 4-(cytidine 5'-diphospho)-2-C-methyl-D-erythritol + Diphosphate  (cytosol)
   Genes: GDKLPKPP_03715
   Rhea 13429, 13430; KEGG R05633; MetaNetX MNXR96807

9. 4-(cytidine 5'-diphospho)-2-C-methyl-D-erythritol kinase, EC 2.7.1.148
   4-(cytidine 5'-diphospho)-2-C-methyl-D-erythritol + ATP → 2-phospho-4-(cytidine 5'-diphospho)-2-C-methyl-D-erythritol + ADP + H+  (cytosol)
   Genes: GDKLPKPP_03829
   Rhea 18437, 18438; KEGG R05634; MetaNetX MNXR96558

10. 2-C-methyl-D-erythritol 2,4-cyclodiphosphate synthase, EC 4.6.1.12
   2-phospho-4-(cytidine 5'-diphospho)-2-C-methyl-D-erythritol → 2-C-methyl-D-erythritol 2,4-cyclodiphosphate + CMP  (cytosol)
   Genes: GDKLPKPP_03716
   Rhea 23864, 23865; KEGG R05637; MetaNetX MNXR101424

11. 2C-methyl-D-erythritol 2,4 cyclodiphosphate dehydratase
   2-C-methyl-D-erythritol 2,4-cyclodiphosphate + NADH → 1-hydroxy-2-methyl-2-(E)-butenyl 4-diphosphate + H2O + NAD+  (cytosol)
   Genes: GDKLPKPP_01427
   MetaNetX MNXR101448

12. 1-hydroxy-2-methyl-2-(E)-butenyl 4-diphosphate reductase (dmpp), EC 1.17.1.2
   1-hydroxy-2-methyl-2-(E)-butenyl 4-diphosphate + H+ + NADH → Dimethylallyl diphosphate + H2O + NAD+  (cytosol)
   Genes: GDKLPKPP_01415 or GDKLPKPP_02163
   MetaNetX MNXR97524

13. Dimethylallyltranstransferase, EC 2.5.1.1
   Dimethylallyl diphosphate + Isopentenyl diphosphate → Geranyl diphosphate + Diphosphate  (cytosol)
   Genes: GDKLPKPP_01505
   Rhea 22408, 22409; KEGG R01658; MetaNetX MNXR97512

14. Geranyltranstransferase, EC 2.5.1.10
   Geranyl diphosphate + Isopentenyl diphosphate → Farnesyl diphosphate + Diphosphate  (cytosol)
   Genes: GDKLPKPP_01505
   Rhea 19361, 19362; KEGG R02003; MetaNetX MNXR99634

15. Undecaprenyl diphosphate synthase, EC 2.5.1.31
   Farnesyl diphosphate + 8 Isopentenyl diphosphate + H+ → 8 Diphosphate + Undecaprenyl diphosphate  (cytosol)
   MetaNetX MNXR105043

16. Isopentenyl-diphosphate D-isomerase, EC 5.3.3.2
   Isopentenyl diphosphate ⇌ Dimethylallyl diphosphate  (cytosol)
   Genes: GDKLPKPP_02162
   Rhea 23284, 23285; KEGG R01123; MetaNetX MNXR100796

17. 1-hydroxy-2-methyl-2-(E)-butenyl 4-diphosphate reductase (ipdp), EC 1.17.1.2
   1-hydroxy-2-methyl-2-(E)-butenyl 4-diphosphate + H+ + NADH → H2O + Isopentenyl diphosphate + NAD+  (cytosol)
   Genes: GDKLPKPP_01415 or GDKLPKPP_02163
   MetaNetX MNXR100874

18. Thiazole phosphate synthesis
   ATP + L-Cysteine + 1-deoxy-D-xylulose 5-phosphate + L-Tyrosine → 4-Hydroxy-benzyl alcohol + 4-Methyl-5-(2-phosphoethyl)-thiazole + L-Alanine + AMP + CO2 + H2O + H+ + Diphosphate  (cytosol)
   Genes: GDKLPKPP_01251
   MetaNetX MNXR104858

19. Thiamine-phosphate diphosphorylase, EC 2.5.1.3
   2-Methyl-4-amino-5-hydroxymethylpyrimidine diphosphate + 4-Methyl-5-(2-phosphoethyl)-thiazole + H+ → Diphosphate + Thiamin monophosphate  (cytosol)
   Genes: GDKLPKPP_00634 or GDKLPKPP_02572
   Rhea 22328, 22329; KEGG R03223; MetaNetX MNXR104908

20. Thiamine-phosphate kinase, EC 2.7.4.16
   ATP + Thiamin monophosphate → ADP + Thiamine diphosphate  (cytosol)
   Genes: GDKLPKPP_03334
   Rhea 15913, 15914; KEGG R00617; MetaNetX MNXR104907

21. Dihydrofolate synthase, EC 6.3.2.12, 6.3.2.17
   ATP + Dihydropteroate + L-Glutamate → ADP + 7,8-Dihydrofolate + H+ + Phosphate  (cytosol)
   Genes: GDKLPKPP_01194 or GDKLPKPP_02979
   Rhea 23584, 23585; KEGG R02237; MetaNetX MNXR140043

22. Dihydrofolate reductase, EC 1.5.1.3
   7,8-Dihydrofolate + H+ + NADPH ⇌ NADP+ + 5,6,7,8-Tetrahydrofolate  (cytosol)
   Genes: GDKLPKPP_00118 or GDKLPKPP_02051 or GDKLPKPP_02694
   Rhea 15009, 15010; KEGG R00939; MetaNetX MNXR97401

23. Glutamyl-tRNA synthetase, EC 6.1.1.17, 6.1.1.24
   ATP + L-Glutamate + TRNA (Glu) → AMP + L-Glutamyl-tRNA(Glu) + Diphosphate  (cytosol)
   Genes: GDKLPKPP_03717
   KEGG R05578; MetaNetX MNXR100295

24. Glutamyl-tRNA reductase, EC 1.2.1.70
   L-Glutamyl-tRNA(Glu) + H+ + NADPH → L-Glutamate 1-semialdehyde + NADP+ + TRNA (Glu)  (cytosol)
   Genes: GDKLPKPP_01183
   KEGG R04109; MetaNetX MNXR100294

25. Glutamate-1-semialdehyde aminotransferase, EC 5.4.3.8
   L-Glutamate 1-semialdehyde ⇌ 5-Amino-4-oxopentanoate  (cytosol)
   Genes: GDKLPKPP_01188 or GDKLPKPP_03327
   Rhea 14265, 14266; KEGG R02272; MetaNetX MNXR99850

26. Porphobilinogen synthase, EC 4.2.1.24
   2 5-Amino-4-oxopentanoate → 2 H2O + H+ + Porphobilinogen  (cytosol)
   Genes: GDKLPKPP_01187
   Rhea 24064, 24065; KEGG R00036; MetaNetX MNXR103095

27. Hydroxymethylbilane synthase, EC 2.5.1.61, 4.3.1.8
   H2O + 4 Porphobilinogen → Hydroxymethylbilane + 4 Ammonium  (cytosol)
   Genes: GDKLPKPP_01185
   Rhea 13185, 13186; KEGG R00084; MetaNetX MNXR100658

28. Uroporphyrinogen-III synthase, EC 4.2.1.75
   Hydroxymethylbilane → H2O + Uroporphyrinogen III  (cytosol)
   Genes: GDKLPKPP_01186 or GDKLPKPP_03481
   Rhea 18965, 18966; KEGG R03165; MetaNetX MNXR105139

29. Uroporphyrinogen decarboxylase (uroporphyrinogen III), EC 4.1.1.37
   4 H+ + Uroporphyrinogen III → 4 CO2 + Coproporphyrinogen III  (cytosol)
   Genes: GDKLPKPP_00777
   Rhea 19865, 19866; KEGG R03197; MetaNetX MNXR105140

30. Coproporphyrinogen oxidase (O2 required), EC 1.3.3.3
   Coproporphyrinogen III + 2 H+ + O2 → 2 CO2 + 2 H2O + Protoporphyrinogen IX  (cytosol)
   Genes: GDKLPKPP_00806 or GDKLPKPP_01381
   Rhea 18257, 18258; KEGG R03220; MetaNetX MNXR96880

31. Protoporphyrinogen oxidase (aerobic), EC 1.3.3.4
   1.5 O2 + Protoporphyrinogen IX → 3 H2O + Protoporphyrin  (cytosol)
   Genes: GDKLPKPP_00775 or GDKLPKPP_02895
   MetaNetX MNXR103128

32. 5-amino-6-(5-phosphoribosylamino)uracil reductase, EC 1.1.1.193
   5-Amino-6-(5'-phosphoribosylamino)uracil + H+ + NADPH → 5-Amino-6-(5'-phosphoribitylamino)uracil + NADP+  (cytosol)
   Genes: GDKLPKPP_02522
   Rhea 17845, 17846; KEGG R03458; MetaNetX MNXR95898

33. Pyrimidine phosphatase, EC 3.1.3.-, 3.1.3.104
   5-Amino-6-(5'-phosphoribitylamino)uracil + H2O → 4-(1-D-Ribitylamino)-5-aminouracil + Phosphate  (cytosol)
   Rhea 25197, 25198; KEGG R07280; MetaNetX MNXR96145

34. Riboflavin synthase, EC 2.5.1.78, 2.5.1.9
   4-(1-D-Ribitylamino)-5-aminouracil + 3,4-dihydroxy-2-butanone 4-phosphate → 6,7-Dimethyl-8-(1-D-ribityl)lumazine + 2 H2O + Phosphate  (cytosol)
   Genes: GDKLPKPP_02201 and GDKLPKPP_02203
   KEGG R04457; MetaNetX MNXR97501

35. Riboflavin synthase, EC 2.5.1.9
   2 6,7-Dimethyl-8-(1-D-ribityl)lumazine → 4-(1-D-Ribitylamino)-5-aminouracil + Riboflavin C17H20N4O6  (cytosol)
   Genes: GDKLPKPP_02201 and GDKLPKPP_02203
   Rhea 20772, 20773; KEGG R00066; MetaNetX MNXR103430

36. Riboflavin kinase, EC 2.7.1.26
   ATP + Riboflavin C17H20N4O6 → ADP + FMN C17H19N4O9P + H+  (cytosol)
   Genes: GDKLPKPP_00141
   Rhea 14357, 14358; KEGG R00549; MetaNetX MNXR103429

37. FMN adenylyltransferase, EC 2.7.7.2
   ATP + FMN C17H19N4O9P + H+ → FAD + Diphosphate  (cytosol)
   Genes: GDKLPKPP_00141
   Rhea 17237, 17238; KEGG R00161; MetaNetX MNXR95501

38. FMN reductase, EC 1.5.1.-, 1.5.1.36, 1.5.1.39, 1.5.1.41, 1.5.1.42
   FMN C17H19N4O9P + H+ + NADH → Reduced FMN + NAD+  (cytosol)
   Genes: GDKLPKPP_02095 or GDKLPKPP_02664
   Rhea 21620, 21621; KEGG R05705; MetaNetX MNXR99607

39. FMN reductase, EC 1.5.1.-, 1.5.1.38, 1.5.1.39
   FMN C17H19N4O9P + H+ + NADPH → Reduced FMN + NADP+  (cytosol)
   Genes: GDKLPKPP_02664
   Rhea 21624, 21625; KEGG R05706; MetaNetX MNXR99597

40. Aspartate 1-decarboxylase, EC 4.1.1.11, 4.1.1.15
   L-Aspartate + H+ → Beta-Alanine + CO2  (cytosol)
   Genes: GDKLPKPP_02112
   Rhea 19497, 19498; KEGG R00489; MetaNetX MNXR96077

41. Pantothenate synthase, EC 6.3.2.1
   Beta-Alanine + ATP + (R)-Pantoate → AMP + H+ + (R)-Pantothenate + Diphosphate  (cytosol)
   Genes: GDKLPKPP_02113
   Rhea 10912, 10913; KEGG R02473; MetaNetX MNXR102345

42. Pantothenate kinase, EC 2.7.1.33
   ATP + (R)-Pantothenate → D-4'-Phosphopantothenate + ADP + H+  (cytosol)
   Genes: GDKLPKPP_01560 or GDKLPKPP_03803
   Rhea 16373, 16374; KEGG R03018; MetaNetX MNXR103050

43. L-aspartate oxidase, EC 1.4.3.16
   L-Aspartate + O2 → Hydrogen peroxide + H+ + Iminoaspartate  (cytosol)
   Genes: GDKLPKPP_01216
   Rhea 25876, 25877; KEGG R00481; MetaNetX MNXR96094

44. Quinolinate synthase, EC 2.5.1.72
   Dihydroxyacetone phosphate + Iminoaspartate → 2 H2O + Phosphate + Quinolinate  (cytosol)
   Genes: GDKLPKPP_01218
   Rhea 25888, 25889; KEGG R04292; MetaNetX MNXR103400

45. Nicotinate-nucleotide diphosphorylase (carboxylating), EC 2.4.2.19
   2 H+ + 5-Phospho-alpha-D-ribose 1-diphosphate + Quinolinate → CO2 + Nicotinate D-ribonucleotide + Diphosphate  (cytosol)
   Genes: GDKLPKPP_01217
   Rhea 12733, 12734; KEGG R03348; MetaNetX MNXR101980

46. Biotin synthase, EC 2.8.1.6
   Dethiobiotin + 2 Sulfur ⇌ Biotin + Hydrogen sulfide  (cytosol)
   Genes: GDKLPKPP_01388
   MetaNetX MNXR138148

47. Cob I yrinate a c diamide adenosyltransferase 1
   ATP + Cob-I-yrinate-a-c-diamide + H+ ⇌ Adenosyl-cobyrinate-a-c-diamide + Inorganic triphosphate  (cytosol)
   Genes: GDKLPKPP_01803
   MetaNetX MNXR96816

48. Cob I yrinate a c diamide adenosyltransferase 2
   ATP + Cob-I-yrinate-a-c-diamide + H2O → Adenosyl-cobyrinate-a-c-diamide + Phosphate + Diphosphate  (cytosol)
   MetaNetX MNXR96817

49. 3,4-Dihydroxy-2-butanone-4-phosphate synthase, EC 4.1.99.12
   D-Ribulose 5-phosphate → 3,4-dihydroxy-2-butanone 4-phosphate + Formate  (cytosol)
   Genes: GDKLPKPP_02202 or GDKLPKPP_02523
   KEGG R07281; MetaNetX MNXR97178

50. Glutathione oxidoreductase, EC 1.8.1.7
   Oxidized glutathione + H+ + NADPH ⇌ 2 Reduced glutathione + NADP+  (cytosol)
   Genes: GDKLPKPP_03443
   Rhea 11740, 11741; KEGG R00115; MetaNetX MNXR100098

51. Glutathione hydralase (periplasmic), EC 3.4.19.13
   Reduced glutathione + H2O → Cys Gly + L-Glutamate  (periplasm)
   Rhea 28807, 28808; KEGG R00494; MetaNetX MNXR100136

52. GTP cyclohydrolase I, EC 3.5.4.16
   GTP + H2O → 2-Amino-4-hydroxy-6-(erythro-1,2,3-trihydroxypropyl)dihydropteridine triphosphate + Formate + H+  (cytosol)
   Genes: GDKLPKPP_02151
   Rhea 17473, 17474; KEGG R00424; MetaNetX MNXR100453

53. Dihydroneopterin triphosphate pyrophosphatase, EC 3.6.1.67
   2-Amino-4-hydroxy-6-(erythro-1,2,3-trihydroxypropyl)dihydropteridine triphosphate + H2O → Dihydroneopterin monophosphate + H+ + Diphosphate  (cytosol)
   Genes: GDKLPKPP_00017 or GDKLPKPP_01347 or GDKLPKPP_02177
   Rhea 25302, 25303; KEGG R04638; MetaNetX MNXR97680

54. Dihydroneopterin monophosphate dephosphorylase, EC 3.6.1.-
   Dihydroneopterin monophosphate + H2O → Dihydroneopterin + Phosphate  (cytosol)
   Genes: GDKLPKPP_02177
   Rhea 25306, 25307; KEGG R04621; MetaNetX MNXR126238

55. GTP diphosphokinase, EC 2.7.6.5
   ATP + GTP → AMP + Guanosine 3'-diphosphate 5'-triphosphate + H+  (cytosol)
   Genes: GDKLPKPP_01243
   Rhea 22088, 22089; KEGG R00429; MetaNetX MNXR100457

56. Guanosine 3'-diphosphate 5'-triphosphate 3'-diphosphatase, EC 3.1.7.2
   Guanosine 3'-diphosphate 5'-triphosphate + H2O → GTP + Diphosphate  (cytosol)
   Rhea 33055, 33056; MetaNetX MNXR100094

57. Hydroxyethylthiazole kinase, EC 2.7.1.50
   4-Methyl-5-(2-hydroxyethyl)-thiazole + ATP → 4-Methyl-5-(2-phosphoethyl)-thiazole + ADP + H+  (cytosol)
   Genes: GDKLPKPP_02571 or GDKLPKPP_03221
   Rhea 24212, 24213; KEGG R04448; MetaNetX MNXR100611

58. Hydroxymethylpyrimidine kinase (ATP), EC 2.7.1.49
   4-Amino-5-hydroxymethyl-2-methylpyrimidine + ATP → 4-Amino-2-methyl-5-phosphomethylpyrimidine + ADP + H+  (cytosol)
   Genes: GDKLPKPP_00629 or GDKLPKPP_02606
   MetaNetX MNXR143164

59. Phosphomethylpyrimidine kinase, EC 2.7.4.7
   4-Amino-2-methyl-5-phosphomethylpyrimidine + ATP → 2-Methyl-4-amino-5-hydroxymethylpyrimidine diphosphate + ADP  (cytosol)
   Genes: GDKLPKPP_00629 or GDKLPKPP_02606 or GDKLPKPP_03066
   MetaNetX MNXR143305

60. 2-Methyl-4-amino-5-hydroxymethylpyrimidine diphosphatase
   2-Methyl-4-amino-5-hydroxymethylpyrimidine diphosphate + H2O → 4-Amino-2-methyl-5-phosphomethylpyrimidine + H+ + Phosphate  (cytosol)
   Genes: GDKLPKPP_00369
   MetaNetX MNXR142616

61. Isochorismate synthase, EC 5.4.4.2
   Chorismate ⇌ Isochorismate  (cytosol)
   Genes: GDKLPKPP_00917
   Rhea 18985, 18986; KEGG R01717; MetaNetX MNXR100784

62. Lipoyl-adenylate protein ligase
   Lipoyl-AMP → AMP + Lipoate (protein bound)  (cytosol)
   Genes: GDKLPKPP_00768
   MetaNetX MNXR101080

63. L threonine kinase, EC 2.7.1.177
   ATP + L-Threonine → ADP + H+ + L-Threonine O-3-phosphate  (cytosol)
   Genes: GDKLPKPP_00235
   Rhea 33707, 33708; KEGG R06531; MetaNetX MNXR101251

64. 3-methyl-2-oxobutanoate hydroxymethyltransferase, EC 2.1.2.11
   3-Methyl-2-oxobutanoate + H2O + 5,10-Methylenetetrahydrofolate → 2-Dehydropantoate + 5,6,7,8-Tetrahydrofolate  (cytosol)
   Genes: GDKLPKPP_02114
   Rhea 11824, 11825; KEGG R01226; MetaNetX MNXR101702

65. 2-dehydropantoate 2-reductase, EC 1.1.1.169
   2-Dehydropantoate + H+ + NADPH → NADP+ + (R)-Pantoate  (cytosol)
   Genes: GDKLPKPP_00311
   Rhea 16233, 16234; KEGG R02472; MetaNetX MNXR97779

66. NAD diphosphatase, EC 3.6.1.22, 3.6.1.9
   H2O + NAD+ → AMP + 2 H+ + NMN  (cytosol)
   Genes: GDKLPKPP_03628
   Rhea 11800, 11801; KEGG R00103; MetaNetX MNXR101861

67. Nicotinamide-nucleotide adenylyltransferase, EC 2.7.7.1, 2.7.7.18
   ATP + H+ + NMN → NAD+ + Diphosphate  (cytosol)
   Genes: GDKLPKPP_01366
   Rhea 21360, 21361; KEGG R00137; MetaNetX MNXR95841

68. Nicotinamide-nucleotide amidase, EC 3.5.1.42
   H2O + NMN → Ammonium + Nicotinate D-ribonucleotide  (cytosol)
   Genes: GDKLPKPP_00113
   Rhea 12400, 12401; KEGG R02322; MetaNetX MNXR101969

69. NMN nucleosidase, EC 3.2.2.14
   H2O + NMN → H+ + Nicotinamide + Alpha-D-Ribose 5-phosphate  (cytosol)
   Genes: GDKLPKPP_03180
   MetaNetX MNXR101971

70. Nicotinamidase, EC 3.5.1.19
   H2O + Nicotinamide → Nicotinate + Ammonium  (cytosol)
   Genes: GDKLPKPP_01622 or GDKLPKPP_01679 or GDKLPKPP_03865
   Rhea 14545, 14546; KEGG R01268; MetaNetX MNXR101977

71. NAD kinase, EC 2.7.1.23
   ATP + NAD+ → ADP + H+ + NADP+  (cytosol)
   Genes: GDKLPKPP_00640 or GDKLPKPP_01060
   Rhea 18629, 18630; KEGG R00104; MetaNetX MNXR101882

72. NAD synthase (nh3), EC 6.3.1.5, 6.3.5.1
   ATP + Deamino-NAD+ + Ammonium → AMP + H+ + NAD+ + Diphosphate  (cytosol)
   Genes: GDKLPKPP_02414
   Rhea 21188, 21189; KEGG R00189; MetaNetX MNXR101897

73. PDBL_3
   Dihydroxyacetone phosphate + L-Glutamine + D-Ribulose 5-phosphate → L-Glutamate + 3 H2O + H+ + Phosphate + Pyridoxal 5'-phosphate  (cytosol)

74. Pyridoxal 5-phosphate phosphatase, EC 3.1.3.74
   H2O + Pyridoxal 5'-phosphate → Phosphate + Pyridoxal  (cytosol)
   Genes: GDKLPKPP_00369 or GDKLPKPP_00692 or GDKLPKPP_01362 or GDKLPKPP_02957
   Rhea 20533, 20534; KEGG R00173; MetaNetX MNXR103368

75. Phosphopantothenoylcysteine decarboxylase, EC 4.1.1.36
   N-((R)-4-Phosphopantothenoyl)-L-cysteine + H+ → CO2 + Pantetheine 4'-phosphate  (cytosol)
   Genes: GDKLPKPP_00242
   Rhea 16793, 16794; KEGG R03269; MetaNetX MNXR103098

76. Pantetheine-phosphate adenylyltransferase, EC 2.7.7.3
   ATP + H+ + Pantetheine 4'-phosphate → Dephospho-CoA + Diphosphate  (cytosol)
   Genes: GDKLPKPP_00320
   Rhea 19801, 19802; KEGG R03035; MetaNetX MNXR95892

77. Dephospho-CoA kinase, EC 2.7.1.24
   ATP + Dephospho-CoA → ADP + CoA + H+  (cytosol)
   Genes: GDKLPKPP_01097
   Rhea 18245, 18246; KEGG R00130; MetaNetX MNXR97762

78. O-succinylbenzoate-CoA synthase, EC 4.2.1.113
   2-Succinyl-6-hydroxy-2,4-cyclohexadiene-1-carboxylate → H2O + O-Succinylbenzoate  (cytosol)
   Genes: GDKLPKPP_00922
   Rhea 10196, 10197; KEGG R04031; MetaNetX MNXR108605

79. O-succinylbenzoate-CoA ligase, EC 6.2.1.26
   ATP + CoA + O-Succinylbenzoate → AMP + Diphosphate + O-Succinylbenzoyl-CoA  (cytosol)
   Genes: GDKLPKPP_00921
   Rhea 17009, 17010; KEGG R04030; MetaNetX MNXR104612

80. Naphthoate synthase, EC 4.1.3.36
   O-Succinylbenzoyl-CoA → CoA + 1,4-Dihydroxy-2-naphthoate  (cytosol)
   Genes: GDKLPKPP_00801 or GDKLPKPP_00920
   Rhea 15525, 15526; KEGG R04150; MetaNetX MNXR102012

81. 1,4-dihydroxy-2-naphthoate octaprenyltransferase
   1,4-Dihydroxy-2-naphthoate + All-trans-Octaprenyl diphosphate → 2-Demethylmenaquinone 8 + CO2 + H+ + Diphosphate  (cytosol)
   MetaNetX MNXR97406

82. S-adenosylmethione:2-demethylmenaquinone methyltransferase
   2-Demethylmenaquinone 8 + S-Adenosyl-L-methionine → S-Adenosyl-L-homocysteine + H+ + Menaquinone 8  (cytosol)
   Genes: GDKLPKPP_02429
   MetaNetX MNXR95823